# Cardiolipin Biosynthesis CL(16:0/18:0/i-22:0/23:0) (SMP0280493)

Organism: Mus musculus
Category: Metabolite Pathway / Metabolic

## Summary
Cardiolipin (CL) is an important component of the inner mitochondrial membrane where it constitutes about 20% of the total lipid composition. It is essential for the optimal function of numerous enzymes that are involved in mitochondrial energy metabolism (Wikipedia). Cardiolipin biosynthesis occurs mainly in the mitochondria, but there also exists an alternative synthesis route for CDP-diacylglycerol that takes place in the endoplasmic reticulum. This second route may supplement this pathway. All membrane-localized enzymes are coloured dark green in the image. First, dihydroxyacetone phosphate (or glycerone phosphate) from glycolysis is used by the cytosolic enzyme glycerol-3-phosphate dehydrogenase [NAD(+)] to synthesize sn-glycerol 3-phosphate. Second, the mitochondrial outer membrane enzyme glycerol-3-phosphate acyltransferase esterifies an acyl-group to the sn-1 position of sn-glycerol 3-phosphate to form 1-acyl-sn-glycerol 3-phosphate (lysophosphatidic acid or LPA). Third, the enzyme 1-acyl-sn-glycerol-3-phosphate acyltransferase converts LPA into phosphatidic acid (PA or 1,2-diacyl-sn-glycerol 3-phosphate) by esterifying an acyl-group to the sn-2 position of the glycerol backbone. PA is then transferred to the inner mitochondrial membrane to continue cardiolipin synthesis. Fourth, magnesium-dependent phosphatidate cytidylyltransferase catalyzes the conversion of PA into CDP-diacylglycerol. Fifth, CDP-diacylglycerol--glycerol-3-phosphate 3-phosphatidyltransferase synthesizes phosphatidylglycerophosphate (PGP). Sixth, phosphatidylglycerophosphatase and protein-tyrosine phosphatase dephosphorylates PGP to form phosphatidylglycerol (PG). Last, cardiolipin synthase catalyzes the synthesis of cardiolipin by transferring a phosphatidyl group from a second CDP-diacylglycerol to PG. It requires a divalent metal cation cofactor.

## References
PMID 3027100, PMID 3755721, PMID 3015943, PMID 1721057, PMID 16682971, PMID 16141072